De Novo Triacylglycerol Biosynthesis TG(20:4(5Z,8Z,11Z,14Z)/22:4(7Z,10Z,13Z,16Z)/22:5(4Z,7Z,10Z,13Z,16Z)) (SMP0024898, PW025773)

Organism: Homo sapiens
Category: Metabolic

Reactions and transport:
1. NADH + Dihydroxyacetone phosphate + Hydrogen Ion => NAD + Glycerol 3-phosphate; catalysed by Glycerol-3-phosphate dehydrogenase [NAD(+)], cytoplasmic (GPD1)
2. Arachidonyl-CoA + Glycerol 3-phosphate => Coenzyme A + LPA(20:4(5Z,8Z,11Z,14Z)/0:0); catalysed by Glycerol-3-phosphate acyltransferase 1, mitochondrial (GPAM)
3. LPA(20:4(5Z,8Z,11Z,14Z)/0:0) + Adrenoyl-CoA => Coenzyme A + PA(20:4(5Z,8Z,11Z,14Z)/22:4(7Z,10Z,13Z,16Z)); catalysed by 1-acyl-sn-glycerol-3-phosphate acyltransferase alpha (AGPAT1)
4. PA(20:4(5Z,8Z,11Z,14Z)/22:4(7Z,10Z,13Z,16Z)) + Water => DG(20:4(5Z,8Z,11Z,14Z)/22:4(7Z,10Z,13Z,16Z)/0:0) + Phosphate; catalysed by Phosphatidate phosphatase LPIN1 (LPIN1)
5. DG(20:4(5Z,8Z,11Z,14Z)/22:4(7Z,10Z,13Z,16Z)/0:0) + Osbondoyl-CoA => Coenzyme A + TG(20:4(5Z,8Z,11Z,14Z)/22:4(7Z,10Z,13Z,16Z)/22:5(4Z,7Z,10Z,13Z,16Z)); catalysed by Diacylglycerol O-acyltransferase 1 (DGAT1)

Linked pathways:
Glycolysis via Dihydroxyacetone phosphate

Proteins:
Glycerol-3-phosphate acyltransferase 1, mitochondrial (GPAM, Q9HCL2); Glycerol-3-phosphate dehydrogenase [NAD(+)], cytoplasmic (GPD1, P21695); 1-acyl-sn-glycerol-3-phosphate acyltransferase alpha (AGPAT1, Q99943); Diacylglycerol O-acyltransferase 1 (DGAT1, O75907); Phosphatidate phosphatase LPIN1 (LPIN1, Q14693)

Metabolites:
Adrenoyl-CoA; Arachidonyl-CoA; Coenzyme A; DG(20:4(5Z,8Z,11Z,14Z)/22:4(7Z,10Z,13Z,16Z)/0:0); Dihydroxyacetone phosphate; Glycerol 3-phosphate; Hydrogen Ion; LPA(20:4(5Z,8Z,11Z,14Z)/0:0); NAD; NADH; Osbondoyl-CoA; PA(20:4(5Z,8Z,11Z,14Z)/22:4(7Z,10Z,13Z,16Z)); Phosphate; TG(20:4(5Z,8Z,11Z,14Z)/22:4(7Z,10Z,13Z,16Z)/22:5(4Z,7Z,10Z,13Z,16Z)); Water

Description:
A triglyceride (TG, triacylglycerol, TAG, or triacylglyceride) is an ester derived from glycerol and three fatty acids. Triglycerides are the main constituents of body fat in humans and other animals, as well as vegetable fat. They are also present in the blood to enable the bidirectional transference of adipose fat and blood glucose from the liver, and are a major component of human skin oils. (Wikipedia) De novo biosynthesis of triglycerides is also known as the phosphatidic acid pathway, and it is mainly associated with the liver and adipose tissue. All membrane-localized enzymes are coloured dark green in the image. First, dihydroxyacetone phosphate (or glycerone phosphate) from glycolysis is used by the cytosolic enzyme glycerol-3-phosphate dehydrogenase [NAD(+)] to synthesize sn-glycerol 3-phosphate. Second, the mitochondrial outer membrane enzyme glycerol-3-phosphate acyltransferase esterifies an acyl-group to the sn-1 position of sn-glycerol 3-phosphate to form 1-acyl-sn-glycerol 3-phosphate (lysophosphatidic acid or LPA). The next three steps are localized to the endoplasmic reticulum membrane. The enzyme 1-acyl-sn-glycerol-3-phosphate acyltransferase converts LPA into phosphatidic acid (1,2-diacyl-sn-glycerol 3-phosphate) by esterifying an acyl-group to the sn-2 position of the glycerol backbone. Next, magnesium-dependent phosphatidate phosphatase catalyzes the conversion of phosphatidic acid into diacylglycerol. Last, the enzyme diacylglycerol O-acyltransferase synthesizes triacylglycerol from diacylglycerol and a fatty acyl-CoA.

References:
PMID 18238778, PMID 21873652, PMID 16214399, PMID 8944226, PMID 24549054, PMID 7772607, PMID 14702039, PMID 17974005